Exchange and demand reactions in Yersinia pestis Pestoides F
Subsystem of Yersinia pestis Pestoides F (ModelSEED/ProjectNotebooks), a genome-scale metabolic model of Yersinia pestis Pestoides F. It holds 135 reactions.

Boundary reactions, extracellular space, both ways: N-Acetyl-D-glucosamine; Ala-Gln; NH3; Amylotriose; Glycerol; Ni2+; Phenylpropanoate; Maltohexaose; L-methionine R-oxide; Sulfate; L-alanylglycine; CO2; Spermidine; butanesulfonate; Gly-Phe; Maltose; Molybdate; Deoxyguanosine; Ala-Leu; Ferrichrome; BET; L-Arabinose; Nicotinamide ribonucleotide; Thyminose; gly-asn-L; H2S2O3; GLCN; gly-glu-L; Hg2+; Arsenite; L-Lysine; Inosine; Uracil; L-Isoleucine; Citrate; Deoxyuridine; K+; D-Mannitol; L-Arginine; L-Leucine; Deoxycytidine; Vitamin B12r; met-L-ala-L; Phosphate; (S)(+)-Allantoin_C4H6N4O3; Thymidine; Uridine; D-Ribose; O2; L-Methionine S-oxide; L-Methionine; Adenosine; Urea; L-Proline; Arsenate; D-Galacturonate; Putrescine; Nitrate; Glucuronate; Gly-Leu; ethanesulfonate; L-Phenylalanine; Deoxyadenosine; Glycine; Thiamin; Cl-; L-Glutamine; Ornithine; L-Cysteate; fe3; Cys-Gly; Cytosine; Succinate; MOPS; Formate; H2O; gly-pro-L; Taurine; Deoxyinosine; Gly-Tyr; Zn2+; D-Serine; ala-L-glu-L; Cu2+; L-Valine; L-Glutamate; L-Tyrosine; Mg; Co2+; Cytidine; D-Mannose; Cd2+; Ala-His; Fe(III)dicitrate; TRHL; Palmitate; Isethionate; D-Fructose; methanesulfonate; Myristic acid; ala-L-Thr-L; ala-L-asp-L; D-Glucose; Pb; Glycerol-3-phosphate; L-Histidine; Gly-Gln; ocdca; Na+; Choline; Galactose; Gly-Met; Ca2+; PAN; HYXN; D-Alanine; Sulfoacetate; Fumarate; Fe2+; Cbl; L-Malate; Gly-Cys; Xylose; H+; L-Rhamnose; gly-asp-L; Mn2+; D-Methionine; L-Aspartate; LACT; L-Serine; hexanesulfonate; L-Tryptophan; Vitamin B12.
Boundary reactions, cytosol, both ways: Biomass.